One subsystem of Path2Models BMID000000142049, a genome-scale metabolic model of Streptococcus equi subsp. zooepidemicus (strain MGCS10565): 7 reactions and 7 genes.
The model assigns no subsystems; reactions are grouped by the KEGG pathway of their KEGG reaction, so a group may be only a fragment of its pathway. Arrows are two-way because the pipeline did not curate directions.

1. ATP:D-glucose 6-phosphotransferase, EC 2.7.1.1, 2.7.1.2
   H(+) + beta-D-glucose 6-phosphate(2-) + ADP <=> ATP + D-glucopyranose  (intracellular)
   Genes: Sez_0587

2. 1D-myo-Inositol 3-phosphate phosphohydrolase, EC 3.1.3.25
   H2O + 1D-myo-inositol 3-phosphate(2-) <=> myo-inositol + phosphate  (intracellular)
   Genes: Sez_0909

3. dTDP-6-deoxy-L-talose:NADP+ 4-oxidoreductase, EC 1.1.1.133, 1.1.1.134
   H(+) + dTDP-4-dehydro-6-deoxy-L-mannose(2-) + NADPH <=> NADP(+) + dTDP-6-deoxy-beta-L-mannose  (intracellular)
   Genes: Sez_0837

4. dTDP-4-dehydro-6-deoxy-D-glucose 3,5-epimerase, EC 5.1.3.13
   dTDP-4-dehydro-6-deoxy-L-mannose(2-) <=> dTDP-4-dehydro-6-deoxy-alpha-D-glucose  (intracellular)
   Genes: Sez_1237

5. dTDPglucose 4,6-hydro-lyase, EC 4.2.1.46
   H2O + dTDP-4-dehydro-6-deoxy-alpha-D-glucose <=> dTDP-alpha-D-glucose  (intracellular)
   Genes: Sez_1236

6. dTTP:alpha-D-glucose-1-phosphate thymidylyltransferase, EC 2.7.7.24, 2.7.7.33
   H(+) + diphosphate(3-) + dTDP-alpha-D-glucose <=> H(+) + dTTP(3-) + alpha-D-glucose 1-phosphate(2-)  (intracellular)
   Genes: Sez_1238

7. alpha-D-Glucose 1-phosphate 1,6-phosphomutase, EC 5.4.2.2, 5.4.2.5
   beta-D-glucose 6-phosphate(2-) <=> alpha-D-glucose 1-phosphate(2-)  (intracellular)
   Genes: Sez_0941

Genes: Sez_0587, Sez_0909, Sez_0837, Sez_1237, Sez_1236, Sez_1238, Sez_0941

Subsystem: Streptomycin biosynthesis